EMBL GEMs Acinetobacter junii 65: Folate biosynthesis
Organism: Acinetobacter junii 65
3 reactions and 1 gene.
The model file names no subsystems; reactions are grouped by the subsystem or pathway that their identifiers have in BiGG, VMH, KEGG or MetaCyc, so a group may be only a fragment of its pathway.

1. Dihydroneopterin aldolase
   Dihydroneopterin => Glycolaldehyde + 2 Amino 4 hydroxy 6 hydroxymethyl 7 8 dihydropteridine  (cytosol)

2. Dihydropteroate synthase
   4-Aminobenzoate + 2 Amino 4 hydroxy 6 hydroxymethyl 7 8 dihydropteridine => Dihydropteroate + H2O  (cytosol)
   Genes: WP_075696728.1

3. PABB, EC 2.6.1.85
   Chorismate + Ammonium => 4-amino-4-deoxychorismate + H2O  (cytosol)